KBase model GCF_000789395.1, a genome-scale metabolic model of Clostridium baratii str. Sullivan: subsystems with one or two reactions
The model file names no subsystems; reactions are grouped by the subsystem or pathway that their identifiers have in BiGG, VMH, KEGG or MetaCyc, so a group may be only a fragment of its pathway.

Biosynthesis of siderophore group nonribosomal peptides
1. Isochorismate pyruvate-hydrolase, EC 3.3.2.1
   H2O + Isochorismate → Pyruvate + 2,3-Dihydroxy-2,3-dihydrobenzoate  (cytosol)
   Genes: U729_RS14650
2. isochorismate pyruvate-lyase (salicylate-forming), EC 4.2.99.21
   Isochorismate → Pyruvate + SALC  (cytosol)
   Genes: U729_RS01710

Benzoate degradation
1. (S)-3-Hydroxybutanoyl-CoA:NADP+ oxidoreductase, EC 1.1.1.157
   NADP + (S)-3-Hydroxybutyryl-CoA ⇌ NADPH + H+ + Acetoacetyl-CoA  (cytosol)
   Genes: U729_RS07200
2. 4-Carboxymuconolactone carboxy-lyase, EC 4.1.1.44
   H+ + 4-Carboxymuconolactone → CO2 + 3-oxoadipate-enol-lactone  (cytosol)
   Genes: U729_RS10450

S-adenosyl-L-methionine cycle I
1. S-ribosylhomocysteine lyase, EC 4.4.1.21
   S-Ribosylhomocysteine → Homocysteine + 4-5-dihydroxy-2-3-pentanedione  (cytosol)
   Genes: U729_RS09455

Methane metabolism
1. ATP:D-fructose-6-phosphate 1-phosphotransferase, EC 2.7.1.11
   ATP + D-fructose-6-phosphate ⇌ ADP + H+ + D-fructose-1,6-bisphosphate  (cytosol)
   Genes: U729_RS09940 and U729_RS03730
2. D-fructose-1,6-bisphosphate D-glyceraldehyde-3-phosphate-lyase (glycerone-phosphate-forming), EC 4.1.2.13
   D-fructose-1,6-bisphosphate ⇌ Glycerone-phosphate + Glyceraldehyde3-phosphate  (cytosol)
   Genes: U729_RS01015

(aminomethyl)phosphonate degradation
1. diphosphate phosphohydrolase, EC 3.6.1.1
   H2O + PPi → 2 Phosphate + H+  (cytosol)
   Genes: U729_RS09890 or U729_RS00365 or U729_RS11515

Cysteine Metabolism
1. O3-acetyl-L-serine:thiosulfate 2-amino-2-carboxyethyltransferase (reducing, L-cysteine-forming), EC 2.5.1.47, 2.5.1.49
   H2S2O3 + O-Acetyl-L-serine + trdrd → Acetate + H+ + Sulfite + L-Cysteine + trdox  (cytosol)
   Genes: U729_RS01775

Taurine and hypotaurine metabolism
1. ATP:acetate phosphotransferase, EC 2.7.2.1, 2.7.2.15
   ATP + Acetate ⇌ ADP + Acetylphosphate  (cytosol)
   Genes: U729_RS13835 and U729_RS01285
2. acetyl-CoA:phosphate acetyltransferase, EC 2.3.1.8
   Phosphate + Acetyl-CoA ⇌ CoA + Acetylphosphate  (cytosol)
   Genes: U729_RS13840

Transport, Vacuolar
1. H2Ot5
   H2O [cytosol] → H2O [extracellular space]
2. GLUt2
   L-Glutamate [extracellular space] + H+ [extracellular space] ⇌ L-Glutamate [cytosol] + H+ [cytosol]
   Genes: (U729_RS05930 and U729_RS02360) or U729_RS08610

Purine and Pyrimidine Biosynthesis
1. dihydroorotic acid (menaquinone-8), EC 1.3.3.1
   S-Dihydroorotate + Menaquinone 8 → Orotate + Menaquinol 8  (cytosol)
   Genes: U729_RS09980 and U729_RS09975

Phenylalanine metabolism
1. acetaldehyde:NAD+ oxidoreductase (CoA-acetylating), EC 1.2.1.10
   NAD + CoA + Acetaldehyde ⇌ NADH + Acetyl-CoA + H+  (cytosol)
   Genes: U729_RS04010 and U729_RS03955
2. L-Phenylalanine:2-oxoglutarate aminotransferase, EC 2.6.1.1, 2.6.1.5, 2.6.1.57
   2-Oxoglutarate + L-Phenylalanine ⇌ L-Glutamate + Phenylpyruvate  (cytosol)
   Genes: U729_RS09125 and U729_RS03760

Fatty Acid Degradation
1. Acetyl-CoA:acetyl-CoA C-acetyltransferase, EC 2.3.1.9
   2 Acetyl-CoA ⇌ CoA + Acetoacetyl-CoA  (cytosol)
   Genes: U729_RS07970 or U729_RS07970
2. Fatty acid oxidation (double bond on odd num. carbon), peroxisomal
   8 NADH + 9 Acetyl-CoA + 7 H2O2 + 9 H+ → 8 H2O + 8 NAD + 7 O2 + 8 CoA + Octadecenoyl-CoA  (cytosol)

Phosphonate and phosphinate metabolism
1. (2-Aminoethyl)phosphonate:pyruvate aminotransferase, EC 2.6.1.37
   Pyruvate + Ciliatine ⇌ L-Alanine + Phosphonoacetaldehyde  (cytosol)
   Genes: U729_RS03340
2. 2-Phosphonoacetaldehyde phosphonohydrolase, EC 3.11.1.1
   H2O + Phosphonoacetaldehyde → Phosphate + H+ + Acetaldehyde  (cytosol)
   Genes: U729_RS03345

glycerol degradation I
1. glycerol transport in/out via diffusion reversible
   Glycerol [cytosol] ⇌ Glycerol [extracellular space]
   Genes: U729_RS05440 and U729_RS00425

Teichoic acid biosynthesis
1. trans-hexaprenyltranstransferase, EC 2.5.1.-, 2.5.1.30
   Isopentenyldiphosphate + all-trans-Hexaprenyl diphosphate → PPi + H+ + all-trans-Heptaprenyl diphosphate  (cytosol)
   Genes: U729_RS01090 and U729_RS01125

superpathway of phospholipid biosynthesis I (bacteria)
1. acyl-CoA:sn-glycerol-3-phosphate 1-O-acyltransferase, EC 2.3.1.15
   Glycerol-3-phosphate + strcoa → CoA + 1-octadecanoyl-sn-glycerol 3-phosphate  (cytosol)
   Genes: U729_RS13820

Carbon fixation in photosynthetic organisms
1. Sedoheptulose 1,7-bisphosphate D-glyceraldehyde-3-phosphate-lyase, EC 4.1.2.-, 4.1.2.13
   Sedoheptulose 1,7-bisphosphate ⇌ Glycerone-phosphate + D-Erythrose4-phosphate  (cytosol)
   Genes: U729_RS01015
2. D-Fructose 6-phosphate:D-glyceraldehyde-3-phosphate glycolaldehyde transferase, EC 2.2.1.1
   D-fructose-6-phosphate + Glyceraldehyde3-phosphate ⇌ D-Xylulose5-phosphate + D-Erythrose4-phosphate  (cytosol)
   Genes: (U729_RS02500 and U729_RS03850) or (U729_RS02505 and U729_RS03855)

Naphthalene degradation
1. rxn04712, EC 4.1.99.-
   Fumarate + 2-Methylnaphthalene → Naphthyl-2-methyl-succinic acid  (cytosol)
   Genes: U729_RS01710

Lipoic acid metabolism
1. ATP:lipoate adenylyltransferase, EC 2.7.7.63
   ATP + Lipoate ⇌ PPi + Lipoyl-AMP  (cytosol)
   Genes: U729_RS10460

superoxide radicals degradation
1. Superoxide:superoxide oxidoreductase, EC 1.15.1.1
   2 H+ + 2 O2- → O2 + H2O2  (cytosol)
   Genes: U729_RS07380

Ascorbate and aldarate metabolism
1. L-ascorbate 6-phosphate lactonase, EC 3.1.1.-
   H2O + L-Ascorbate 6-phosphate → 3-keto-L-gulonate-6-phosphate  (cytosol)
   Genes: U729_RS09660

Lysine degradation
1. 6-Amino-2-oxohexanoate cyclation
   2-Oxo-6-aminocaproate → H2O + H+ + delta1-Piperideine-2-carboxylate  (cytosol)
2. Butanoyl-CoA:(acceptor) 2,3-oxidoreductase, EC 1.3.1.44, 1.3.8.1
   NADH + H+ + Crotonyl-CoA → NAD + Butyryl-CoA  (cytosol)
   Genes: U729_RS07185

rubber biosynthesis
1. Farnesyl diphosphate:Isopentenyl diphosphate farnesyl cistransferase, EC 2.5.1.-
   Isopentenyldiphosphate + Farnesyldiphosphate → PPi + H+ + trans,trans,cis-Geranylgeranyl diphosphate  (cytosol)
   Genes: U729_RS13700 and U729_RS00750

Butanoate metabolism
1. rxn02527, EC 1.1.1.-
   NADH + H+ + Butanal ⇌ NAD + n-Butanol  (cytosol)
   Genes: U729_RS00520 and U729_RS08725
2. ATP:butanoate 1-phosphotransferase, EC 2.7.2.7
   ATP + Butyrate ⇌ ADP + Butanoylphosphate  (cytosol)
   Genes: U729_RS06915

glycerol degradation V
1. Phosphoenolpyruvate:glycerone phosphotransferase, EC 2.7.1.121
   Phosphoenolpyruvate + Glycerone ⇌ Pyruvate + Glycerone-phosphate  (cytosol)
   Genes: U729_RS11005 or U729_RS11005 or U729_RS11000 or U729_RS10995

ATP biosynthesis
1. F(1)-ATPase, EC 3.6.3.14, 7.1.2.2
   ADP [cytosol] + Phosphate [cytosol] + 4 H+ [extracellular space] ⇌ H2O [cytosol] + ATP [cytosol] + 3 H+ [cytosol]
   Genes: U729_RS08000 and U729_RS08005 and U729_RS08010 and U729_RS08015 and U729_RS07995

Carbohydrates and related molecules
1. 6-phospho-beta-glucosidase
   H2O + Salicin-6P → D-glucose-6-phosphate + Saligenin  (cytosol)
   Genes: U729_RS08640 and U729_RS10585 and U729_RS05025 and U729_RS11840 and U729_RS08550 and U729_RS07770 and U729_RS10430

adenosylcobalamin biosynthesis II (aerobic)
1. S-adenosyl-L-methionine:uroporphyrinogen-III C-methyltransferase, EC 2.1.1.107
   S-Adenosyl-L-methionine + UroporphyrinogenIII ⇌ S-Adenosyl-homocysteine + H+ + Precorrin 1  (cytosol)
   Genes: U729_RS00710
2. S-adenosyl-L-methionine:precorrin-1 C-methyltransferase, EC 2.1.1.107
   S-Adenosyl-L-methionine + Precorrin 1 ⇌ S-Adenosyl-homocysteine + Precorrin 2  (cytosol)
   Genes: U729_RS00710

D-Alanine metabolism
1. alanine racemase, EC 5.1.1.1
   L-Alanine ⇌ D-Alanine  (cytosol)
   Genes: U729_RS09520
2. D-AlanineD-Alanine ligase (ADP-forming), EC 6.3.2.4
   ATP + 2 D-Alanine → ADP + Phosphate + H+ + Ala-Ala  (cytosol)

superpathway of methylglyoxal degradation
1. D-lactate dehydrogenase, EC 1.1.-.-, 1.1.2.4, 1.1.5.-
   D-Lactate + Ubiquinone-8 → Pyruvate + Ubiquinol-8  (cytosol)
   Genes: U729_RS00925

ophiobolin F biosynthesis
1. geranylgeranyl-diphosphate:isopentenyl-diphosphate transtransferase, EC 2.5.1.81
   Isopentenyldiphosphate + Geranylgeranyl diphosphate → PPi + H+ + pendp  (cytosol)
   Genes: U729_RS01090 or U729_RS01125

enterobacterial common antigen biosynthesis
1. UDP-N-acetyl-D-glucosamine:undecaprenyl-phosphate N-acetyl-D-glucosamine phosphotransferase, EC 2.7.8.33
   UDP-N-acetylglucosamine + Undecaprenylphosphate ⇌ UMP + Undecaprenyl diphospho N-acetyl-glucosamine  (cytosol)
   Genes: U729_RS09440

Quinone Biosynthesis
1. PPTT, EC 2.5.1.-, 2.5.1.33
   Isopentenyldiphosphate + pendp → PPi + H+ + all-trans-Hexaprenyl diphosphate  (cytosol)
   Genes: U729_RS01090 or U729_RS01125

1,2-propanediol biosynthesis from lactate (engineered)
1. Propane-1,2-diol:NAD+ 1-oxidoreductase, EC 1.1.1.21
   NADP + 1,2-Propanediol ⇌ NADPH + H+ + Lactaldehyde  (cytosol)
   Genes: U729_RS04040

Biotin metabolism
1. 7,8-Diaminononanoate:carbon-dioxide cyclo-ligase, EC 6.3.3.3
   ATP + CO2 + 7-8-Diaminononanoate → ADP + Phosphate + 3 H+ + Dethiobiotin  (cytosol)
   Genes: U729_RS12095

Central Metabolism
1. 2-oxoglutarate synthase (rev), EC 1.2.7.3
   CO2 + H+ + Succinyl-CoA + Reducedferredoxin ⇌ CoA + 2-Oxoglutarate + Oxidizedferredoxin  (cytosol)
   Genes: U729_RS08675 or U729_RS08670

Channel-type facilitator
1. potassium transport out via proton antiport, EC 2.A.37.-.-
   H+ [extracellular space] + K+ [cytosol] ⇌ H+ [cytosol] + K+ [extracellular space]
   Genes: U729_RS14180 or U729_RS14175

Tyrosine metabolism
1. 5-Oxopent-3-ene-1,2,5-tricarboxylate carboxy-lyase, EC 4.1.1.68
   H+ + 5-Carboxy-2-oxohept-3-enedioate → CO2 + 2-Hydroxyhepta-2,4-dienedioate  (cytosol)
   Genes: U729_RS08735

Nucleotide Metabolism
1. adenylate kinase (Inorganic triphosphate)
   AMP + Triphosphate ⇌ ADP + PPi  (cytosol)
   Genes: U729_RS06710

superpathway of histidine, purine, and pyrimidine biosynthesis
1. (S)-dihydroorotate:quinone oxidoreductase, EC 1.3.3.1, 1.3.5.2
   S-Dihydroorotate + Ubiquinone-8 → Orotate + Ubiquinol-8  (cytosol)
   Genes: U729_RS09980 and U729_RS09975

Transport, Outer Membrane Porin
1. Potassium uptake, EC 1.A.1.-.-
   K+ [extracellular space] ⇌ K+ [cytosol]
   Genes: U729_RS05270

sedoheptulose bisphosphate bypass
1. ATP:Sedoheptulose 7-phosphate 1-phosphotransferase, EC 2.7.1.11
   ATP + Sedoheptulose7-phosphate ⇌ ADP + H+ + Sedoheptulose 1,7-bisphosphate  (cytosol)
   Genes: U729_RS09940 and U729_RS03730

Transport, periplasmatic
1. cellobiose transport via PEP:Pyr PTS
   Phosphoenolpyruvate [cytosol] + CELB [extracellular space] ⇌ Pyruvate [cytosol] + cellobiose 6-phoshate [cytosol]
   Genes: (U729_RS02030 and U729_RS07755 and U729_RS08555 and U729_RS09775 and U729_RS04925 and U729_RS04490 and U729_RS11185 and U729_RS02775) or (U729_RS04495 and U729_RS02780 and U729_RS07750)

poly(ribitol phosphate) wall teichoic acid biosynthesis I (B. subtilis)
1. UDP-N-acetyl-D-mannosamine:N-acetyl-beta-D-glucosaminyldiphosphoundecaprenol beta-1,4-N-acetylmannosaminyltransferase, EC 2.4.1.187
   UDP-N-acetyl-D-mannosamine + Undecaprenyl diphospho N-acetyl-glucosamine → UDP + N-Acetyl-beta-D-mannosaminyl-1,4-N-acetyl-D- glucosaminyldiphosphoundecaprenol  (cytosol)

L-leucine degradation I
1. 4-methyl-2-oxopentanoate:NAD+ oxidoreductase (CoA-mehtylpropanoylating), EC 1.2.1.25
   NAD + CoA + 4MOP → NADH + CO2 + Isovaleryl-CoA  (cytosol)

Valine, leucine, and isoleucine metabolism
1. 3-isopropylmalate dehydrogenase
   NAD + 2-Isopropylmalate → NADH + CO2 + 4MOP  (cytosol)

L-lysine biosynthesis I
1. L-Aspartate-4-semialdehyde hydro-lyase (adding pyruvate and cyclizing), EC 4.2.1.52
   Pyruvate + L-Aspartate4-semialdehyde → 2 H2O + H+ + Dihydrodipicolinate  (cytosol)

L-isoleucine degradation I
1. (S)-3-methyl-2-oxopentanoate:NAD+ 2-oxidoreductase (CoA-methylbutanoylating), EC 1.2.1.-, 1.2.1.25
   NAD + CoA + 3MOP → NADH + CO2 + 2-Methylbutyryl-CoA  (cytosol)

Fatty Acid Metabolism
1. stearoyl-CoA desaturase (n-C18:0CoA -> n-C18:1CoA)
   2 H2O + NADP + Octadecenoyl-CoA → NADPH + O2 + 2 H+ + strcoa  (cytosol)

Citric Acid Cycle
1. fumarate reductase, EC 1.3.99.1
   Fumarate + 2-Demethylmenaquinol 8 → Succinate + 2-Demethylmenaquinone 8  (cytosol)